A KEGG organism pathway
Organism: Staphylococcus aureus subsp. aureus MRSA252 (MRSA) (Prokaryotes > Bacteria > Bacilli > Staphylococcus)
Derived from the reference map by orthology, which does not show that the pathway is active here.

Reaction sequence 1
1. Pyruvate + Thiamin diphosphate => 2-(alpha-Hydroxyethyl)thiamine diphosphate. Pyruvate + Thiamin diphosphate <=> 2-(alpha-Hydroxyethyl)thiamine diphosphate + CO2 (R00014, EC 1.2.4.1). Catalysed by pyruvate dehydrogenase E1 component subunit alpha: pdhA (SAR1067); pyruvate dehydrogenase E1 component subunit beta: pdhB (SAR1068).
2. 2-(alpha-Hydroxyethyl)thiamine diphosphate + Enzyme N6-(lipoyl)lysine <=> [Dihydrolipoyllysine-residue acetyltransferase] S-acetyldihydrolipoyllysine + Thiamin diphosphate (R03270, EC 1.2.4.1). Catalysed by pyruvate dehydrogenase E1 component subunit alpha: pdhA; pyruvate dehydrogenase E1 component subunit beta: pdhB.
3. [Dihydrolipoyllysine-residue acetyltransferase] S-acetyldihydrolipoyllysine <=> Acetyl-CoA + Enzyme N6-(dihydrolipoyl)lysine. Acetyl-CoA + Enzyme N6-(dihydrolipoyl)lysine <=> CoA + [Dihydrolipoyllysine-residue acetyltransferase] S-acetyldihydrolipoyllysine (R02569, EC 2.3.1.12). Catalysed by pyruvate dehydrogenase E2 component (dihydrolipoyllysine-residue acetyltransferase): pdhC (SAR1069).
Alternative to steps 1-3: Pyruvate => Acetyl-CoA. Pyruvate + CoA + NAD+ <=> Acetyl-CoA + CO2 + NADH + H+ (R00209, EC 1.2.1.104). Catalysed by pyruvate dehydrogenase E1 component subunit alpha: pdhA; pyruvate dehydrogenase E1 component subunit beta: pdhB; dihydrolipoyl dehydrogenase: pdhD (SAR1070), bfmBC (SAR1596); pyruvate dehydrogenase E2 component (dihydrolipoyllysine-residue acetyltransferase): pdhC. Alternatively: 2 Reduced ferredoxin + Acetyl-CoA + CO2 + 2 H+ <=> 2 Oxidized ferredoxin + Pyruvate + CoA (R01196, EC 1.2.7.11). Catalysed by 2-oxoglutarate/2-oxoacid ferredoxin oxidoreductase subunit alpha: SAR1265; 2-oxoglutarate/2-oxoacid ferredoxin oxidoreductase subunit beta: SAR1266.
4. Enzyme N6-(dihydrolipoyl)lysine <=> Enzyme N6-(lipoyl)lysine. Enzyme N6-(dihydrolipoyl)lysine + NAD+ <=> Enzyme N6-(lipoyl)lysine + NADH + H+ (R07618, EC 1.8.1.4). Catalysed by dihydrolipoyl dehydrogenase: pdhD, bfmBC.

Reaction sequence 2
1. Acetyl-CoA <=> Acetyl phosphate. Acetyl-CoA + Orthophosphate <=> CoA + Acetyl phosphate (R00230, EC 2.3.1.8). Catalysed by phosphate acetyltransferase: pta (SAR0594).
2. Acetyl phosphate <=> Acetate. ATP + Acetate <=> ADP + Acetyl phosphate (R00315, EC 2.7.2.1). Catalysed by acetate kinase: ackA (SAR1789).

Further reactions
Phosphoenolpyruvate => Pyruvate. ATP + Pyruvate <=> ADP + Phosphoenolpyruvate (R00200, EC 2.7.1.40). Catalysed by pyruvate kinase: pyk (SAR1776).
Pyruvate => Acetyl phosphate. Pyruvate + Orthophosphate + Oxygen <=> Acetyl phosphate + Hydrogen peroxide + CO2 (R00207, EC 1.2.3.3). Catalysed by pyruvate oxidase: SAR2619.
Acetyl phosphate => Acetate. Acetyl phosphate + H2O <=> Acetate + Orthophosphate (R00317, EC 3.6.1.7). Catalysed by acylphosphatase: SAR1416.
Acetyl-CoA + Formate <=> Pyruvate. Acetyl-CoA + Formate <=> CoA + Pyruvate (R00212, EC 2.3.1.54). Catalysed by formate C-acetyltransferase: SAR0217.
Acetate <=> Acetyl adenylate. ATP + Acetate <=> Diphosphate + Acetyl adenylate (R00316, EC 6.2.1.1). Catalysed by acetyl-CoA synthetase: SAR2687, acsA (SAR1811).
Acetyl adenylate <=> Acetyl-CoA. Acetyl adenylate + CoA <=> AMP + Acetyl-CoA (R00236, EC 6.2.1.1). Catalysed by acetyl-CoA synthetase: SAR2687, acsA.
Acetyl-CoA => Acetoacetyl-CoA. 2 Acetyl-CoA <=> CoA + Acetoacetyl-CoA (R00238, EC 2.3.1.9). Catalysed by acetyl-CoA C-acetyltransferase: thl (SAR0351), SAR0581.
(S)-Malate <=> Pyruvate. (S)-Malate + NAD+ <=> Pyruvate + CO2 + NADH + H+ (R00214, EC 1.1.1.38). Catalysed by malate dehydrogenase (oxaloacetate-decarboxylating): SAR1780.
Pyruvate => Oxaloacetate. ATP + Pyruvate + HCO3- <=> ADP + Orthophosphate + Oxaloacetate (R00344, EC 6.4.1.1). Catalysed by pyruvate carboxylase: SAR1088.
Acetyl-CoA => Malonyl-CoA. ATP + Acetyl-CoA + HCO3- <=> ADP + Orthophosphate + Malonyl-CoA (R00742, EC 6.4.1.2). Catalysed by acetyl-CoA carboxylase, biotin carboxylase subunit: accC (SAR1604), SAR1685; acetyl-CoA carboxylase carboxyl transferase subunit alpha: accA (SAR1778); acetyl-CoA carboxylase carboxyl transferase subunit beta: accD (SAR1779); acetyl-CoA carboxylase biotin carboxyl carrier protein: accB (SAR1605), SAR1686.
Acetyl-CoA <=> Acetate. Acetyl-CoA + Propanoate <=> Acetate + Propanoyl-CoA (R00928, EC 2.8.3.1). Catalysed by propionate CoA-transferase: fadX (SAR0227).
Acetyl-CoA => alpha-Isopropylmalate. alpha-Isopropylmalate + CoA <=> Acetyl-CoA + 3-Methyl-2-oxobutanoic acid + H2O (R01213, EC 2.3.3.13). Catalysed by 2-isopropylmalate synthase: leuA (SAR2144), SAR0940.
(R)-Lactate <=> Pyruvate. (R)-Lactate + NAD+ <=> Pyruvate + NADH + H+ (R00704, EC 1.1.1.28). Catalysed by D-lactate dehydrogenase: ddh (SAR2605), SAR2640.
Oxaloacetate <=> Phosphoenolpyruvate. ATP + Oxaloacetate <=> ADP + Phosphoenolpyruvate + CO2 (R00341, EC 4.1.1.49). Catalysed by phosphoenolpyruvate carboxykinase (ATP): pckA (SAR1871).
Phosphoenolpyruvate => Pyruvate. Nucleoside triphosphate + Pyruvate <=> NDP + Phosphoenolpyruvate (R02320, EC 2.7.1.40). Catalysed by pyruvate kinase: pyk.
(S)-Malate <=> Fumarate. (S)-Malate <=> Fumarate + H2O (R01082, EC 4.2.1.2). Catalysed by fumarate hydratase, class II: citG (SAR1942).
(S)-Malate <=> Oxaloacetate. (S)-Malate + FAD <=> Oxaloacetate + FADH2 (R01257, EC 1.1.5.4). Catalysed by malate dehydrogenase (quinone): mqo1 (SAR2454), mqo2 (SAR2685).
(S)-Malate => (S)-Lactate. (S)-Malate <=> (S)-Lactate + CO2 (R11074, EC 4.1.1.101). Catalysed by malolactic enzyme: SAR0824.
(S)-Lactate <=> Pyruvate. (S)-Lactate + NAD+ <=> Pyruvate + NADH + H+ (R00703, EC 1.1.1.27). Catalysed by L-lactate dehydrogenase: ldh2 (SAR2680), ldh1 (SAR0234).
Acetaldehyde <=> Acetyl-CoA. Acetaldehyde + CoA + NAD+ <=> Acetyl-CoA + NADH + H+ (R00228, EC 1.2.1.10). Catalysed by acetaldehyde dehydrogenase / alcohol dehydrogenase: adhE (SAR0150).
Acetaldehyde <=> Acetate. Acetaldehyde + NAD+ + H2O <=> Acetate + NADH + H+ (R00710, EC 1.2.1.3). Catalysed by aldehyde dehydrogenase (NAD+): SAR0169, SAR2210.
Ethanol <=> Acetaldehyde. Ethanol + NAD+ <=> Acetaldehyde + NADH + H+ (R00754, EC 1.1.1.1). Catalysed by acetaldehyde dehydrogenase / alcohol dehydrogenase: adhE; alcohol dehydrogenase, propanol-preferring: adhA (SAR0613).
(R)-S-Lactoylglutathione => (R)-Lactate. (R)-S-Lactoylglutathione + H2O <=> Glutathione + (R)-Lactate (R01736, EC 3.1.2.6). Catalysed by hydroxyacylglutathione hydrolase: SAR1622.
Methylglyoxal => (R)-Lactate. (R)-Lactate <=> Methylglyoxal + H2O (R09796, EC 4.2.1.130). Catalysed by D-lactate dehydratase / protein deglycase: SAR0556.
(R)-S-Lactoylglutathione <=> Methylglyoxal. (R)-S-Lactoylglutathione <=> Glutathione + Methylglyoxal (R02530, EC 4.4.1.5). Catalysed by lactoylglutathione lyase: SAR1586.

Compounds on the reference map, across all species
Pyruvate; Acetyl-CoA; Acetate; Oxaloacetate; Succinate; Formate; Thiamin diphosphate; Phosphoenolpyruvate; Malonyl-CoA; Acetaldehyde; Fumarate; (S)-Malate; (S)-Lactate; Acetyl phosphate; (R)-Lactate; Acetoacetyl-CoA; (S)-Lactaldehyde; Ethanol; Methylglyoxal; (R)-Lactaldehyde; (R)-2-Hydroxybutane-1,2,4-tricarboxylate; (R)-2-Ethylmalate; alpha-Isopropylmalate; Acetylenedicarboxylate; (R)-S-Lactoylglutathione; 2-Hydroxyethylenedicarboxylate; 2-(alpha-Hydroxyethyl)thiamine diphosphate; Acetyl adenylate; 2-Propylmalate; Enzyme N6-(lipoyl)lysine; Enzyme N6-(dihydrolipoyl)lysine; [Dihydrolipoyllysine-residue acetyltransferase] S-acetyldihydrolipoyllysine

This pathway is Pyruvate metabolism - Staphylococcus aureus subsp. aureus MRSA252 (MRSA).
KEGG pathway sar00620
Class: Metabolism > Carbohydrate metabolism

Modules complete in this genome
Phosphate acetyltransferase-acetate kinase pathway, acetyl-CoA => acetate (M00579)
Pyruvate oxidation, pyruvate => acetyl-CoA (M00307)

Related pathways
Glycolysis / Gluconeogenesis; Citrate cycle (TCA cycle); Fatty acid biosynthesis; Alanine, aspartate and glutamate metabolism; Glycine, serine and threonine metabolism; Valine, leucine and isoleucine biosynthesis; Lysine biosynthesis; Glyoxylate and dicarboxylate metabolism; Propanoate metabolism; Butanoate metabolism; Nicotinate and nicotinamide metabolism
